Pathway: Two-component system - Bradyrhizobium sp. ORS 278
KEGG pathway bra02020
Organism: Bradyrhizobium sp. ORS 278 (Prokaryotes > Bacteria > Alphaproteobacteria > Bradyrhizobium)
Projected from a reference pathway through KEGG orthologs, so not all of it need apply to this organism.
Class: Environmental Information Processing > Signal transduction

Two-component signal transduction systems enable bacteria to sense, respond, and adapt to changes in their environment or in their intracellular state. Each two-component system consists of a sensor protein-histidine kinase (HK) and a response regulator (RR). In the prototypical two-component pathway, the sensor HK phosphorylates its own conserved His residue in response to a signal(s) in the environment. Subsequently, the phosphoryl group of HK is transferred onto a specific Asp residue on the RR. The activated RR can then effect changes in cellular physiology, often by regulating gene expression. Two-component pathways thus often enable cells to sense and respond to stimuli by inducing changes in transcription.

Interactions and regulation (reference wiring, genes placed by orthology):
- Orthophosphate is linked to phoR (relation type not given).
- phoR activates phoB by phosphorylation.
- Potassium cation is linked to BRADO1412 [envZ]/BRADO6042 [envZ] (relation type not given).
- BRADO1412 [envZ]/BRADO6042 [envZ] activates BRADO6041 [ompR] by phosphorylation.
- Potassium cation activates kdpD.
- kdpD activates kdpE by phosphorylation.
- kdpE induces expression of kdpA, kdpB and kdpC.
- BRADO1407 [tctE] activates BRADO1408 [tctD] by phosphorylation.
- BRADO1408 [tctD] induces expression of conserved hypothetical protein/Conserved hypothetical protein, conserved hypothetical protein and conserved hypothetical protein/BRADO3154 [tctC].
- glnD activates glnB.
- glnB activates ntrB.
- ntrB activates ntrC by phosphorylation.
- ntrC induces expression of glnII/glnA/BRADO6656 [glnA].
- Nitrogen is linked to ntrB and ntrY (relation type not given).
- ntrY activates ntrX by phosphorylation.
- ntrX induces expression of nifA.
- Succinate/(S)-Malate/L-Aspartate is linked to BRADO2303 [dctB] (relation type not given).
- BRADO2303 [dctB] activates dctD by phosphorylation.
- dctD induces expression of dctA.
- Hydrogen is linked to the complex of hupU + hupV (relation type not given).
- The complex of hupU + hupV activates BRADO1702 [hupT].
- BRADO1702 [hupT] inhibits hoxA by phosphorylation.
- hoxA induces expression of hupS, hupL and hupC.
- chvG activates chvI by phosphorylation.
- The complex of cheA + Hypothetical protein group (Hypothetical protein, mcpa, putative sensory transducer protein, hypothetical protein, BRADO2561 [aer], BRADO0036 [mcp], BRADO0678 [mcp], BRADO0729 [mcp], BRADO0822 [mcp], BRADO0823 [mcp], BRADO1057 [mcp], BRADO1141 [mcp], BRADO1142 [mcp], BRADO1259 [mcp], BRADO1518 [mcp], BRADO1824 [mcp], BRADO1828 [mcp], BRADO2041 [mcp], BRADO2042 [mcp], BRADO2452 [mcp], BRADO2554 [mcp], BRADO2557 [mcp], BRADO2559 [mcp], BRADO2560 [mcp], BRADO2737 [mcp], BRADO3031 [mcp], BRADO3225 [mcp], BRADO3436 [mcp], BRADO3461 [mcp], BRADO4514 [mcp], BRADO5943 [mcp], BRADO6216 [mcp], BRADO6566 [mcp], BRADO6631 [mcp], BRADO6666 [mcp], BRADO6670 [mcp], BRADO6917 [mcp], BRADO6955 [mcp], BRADO6993 [mcp]) + cheW activates cheY/BRADO6065 [cheY]/BRADO7008 [cheY] and cheB/BRADO2290 [cheBR] by phosphorylation.
- cheB/BRADO2290 [cheBR] inhibits Hypothetical protein group by demethylation.
- cheR/BRADO2290 [cheBR] activates Hypothetical protein group by methylation.
- BRADO2708 [divJ] activates pleD and BRADO4521 [divK] by phosphorylation.
- BRADO4521 [divK] activates BRADO4741 [pleC]/BRADO4968 [pleC].
- BRADO4521 [divK] indirectly inhibits BRADO3981 [cckA]/BRADO5023 [cckA].
- BRADO3981 [cckA]/BRADO5023 [cckA] activates Conserved hypothetical protein by phosphorylation.
- Conserved hypothetical protein inhibits BRADO6213 [cpdR] by phosphorylation.
- Conserved hypothetical protein activates ctrA by phosphorylation.
- BRADO4741 [pleC]/BRADO4968 [pleC] activates pleD by phosphorylation.
- pleD is linked to 3',5'-Cyclic diGMP (relation type not given).
- Oxygen is linked to fixL (relation type not given).
- fixL activates fixJ/BRADO2433 [fixJ] by phosphorylation.
- fixJ/BRADO2433 [fixJ] induces expression of nifA and fixK.
- regS/regB activates regR/regA by phosphorylation.
- regR/regA induces expression of pufM group (pufM, pufL, pufA, pufB), puhA, cycA group (cycA, BRADO1001 [CYC], BRADO1456 [CYC], BRADO6074 [CYC], BRADO6132 [CYC]), nifA, BRADO1976 [UQCRFS1], BRADO1977 [fbcH], Cytochrome c oxidase polypeptide I, ccoO, BRADO2440 [ccoQ], ccoP, BRADO6835 [cydA] and BRADO6836 [cydB].

Genes:
- phoR (BRADO6782): two component sensor histidine kinase; phosphate regulon [K07636; EC 2.7.13.3]
- phoB (BRADO1679): response regulator in two-component regulatory system with PhoR (or CreC), regulation of Pi uptake (OmpR family) [K07657]
- putative alkaline phosphatase (phoD) (BRADO0256): putative signal peptide [K01113; EC 3.1.3.1]
- pstS (BRADO1674): high-affinity phosphate transport protein (ABC superfamily, peri_bind) [K02040]
- conserved hypothetical protein (BRADO3900): putative outer membrane protein with periplasmic-binding domain (ABC-type) [K02040]
- BRADO1412: putative two-component sensor histidine kinase [K07638; EC 2.7.13.3]
- BRADO6042: putative two-component sensor histidine kinase [K07638; EC 2.7.13.3]
- BRADO6041: putative Two-component transcriptional regulator [K07659]
- degP (BRADO2695): Serine protease do-like precursor [K04771; EC 3.4.21.107]
- BRADO2741: Putative serine protease do-like precursor [K04771; EC 3.4.21.107]
- hypothetical protein (BRADO4143): putative serine protease [K04771; EC 3.4.21.107]
- BRADO5572: Putative Serine protease do-like precursor [K04771; EC 3.4.21.107]
- mdtA (BRADO3904): Multidrug resistance protein mdtA precursor (Multidrug transporter mdtA) [K07799]
- BRADO4656: Putative component of multidrug efflux pump, mdtA-Like [K07799]
- mdtB (BRADO3903): Multidrug resistance protein mdtB (Multidrug transporter mdtB) [K07788]
- BRADO4657: Putative component of multidrug efflux pump, mdtB-Like [K07788]
- mdtC (BRADO3902): Multidrug resistance protein mdtC (Multidrug transporter mdtC) [K07789]
- BRADO4890: putative flagellin [K02406]
- BRADO5055: Putative flagellin protein, C-terminus [K02406]
- BRADO5056: Putative flagellin protein, C-terminus [K02406]
- BRADO5058: Putative flagellin protein, C-terminus [K02406]
- conserved hypothetical protein (BRADO7005): putative flagellin C-ter domain [K02406]
- BRADO4687: putative chemotaxis protein MotA (Flagellar motor component) [K02556]
- kdpD (BRADO5827): sensory histidine kinase in two-component regulatory system wtih KdpE, regulation of potassium translocation [K07646; EC 2.7.13.3]
- kdpE (BRADO5826): response regulator in two-component regulatory system with KdpD, regulation of potassium translocation (OmpR family) [K07667]
- kdpA (BRADO5830): high-affinity potassium transport system P-type ATPase, A chain [K01546]
- kdpB (BRADO5829): P-type ATPase, high-affinity potassium transport system, B chain, a phophatase-like domain [K01547; EC 7.2.2.6]
- kdpC (BRADO5828): P-type ATPase, high-affinity potassium transport system, C chain [K01548]
- BRADO1407: putative Two-component system histidine kinase [K07649; EC 2.7.13.3]
- BRADO1408: putative two-component response regulator (OmpR family) [K07774]
- conserved hypothetical protein (BRADO3156): putative membrane protein [K07793]
- conserved hypothetical protein (BRADO5273): putative membrane protein; putative TctA subunit of the Tripartite Tricarboxylate Transport(TTT) Family [K07793]
- Conserved hypothetical protein (BRADO5579): putative membrane protein [K07793]
- conserved hypothetical protein (BRADO3155): putative membrane protein [K07794]
- conserved hypothetical protein (BRADO5274): putative membrane protein [K07794]
- conserved hypothetical protein (BRADO5580): putative membrane protein [K07794]
- BRADO3154: conserved hypothetical protein [K07795]
- conserved hypothetical protein (BRADO5275): putative exported protein [K07795]
- BRADO4225: Putative Cytochrome oxidase assembly protein; cox15-like protein [K02259; EC 1.17.99.9]
- dnaA (BRADO0001): Chromosomal replication initiator protein dnaA [K02313]
- chvG (BRADO0736): two component Sensor protein chvG (Histidine kinase sensory protein exoS) [K14980; EC 2.7.13.3]
- chvI (BRADO0738): two-component transcriptional regulatory protein ChvI [K14981]
- BRADO3894: putative two-component response regulatory protein, response regulator receiver [K02490]
- BRADO0361: putative citrate lyase beta chain (Citrase beta chain) (Citrate (pro-3S)-lyase beta chain) (Citryl-CoA lyase subunit) (citE) [K01644; EC 4.1.3.34]
- BRADO7047: GDP-mannose 6-dehydrogenase (GMD) [K00066; EC 1.1.1.132]
- oxlT (BRADO4963): putative oxalate/formate antiporter [K08177]
- oxlT (BRADO4964): putative oxalate/formate antiporter [K08177]
- BRADO5458: putative two-component sensor histidine kinase [K07675; EC 2.7.13.3]
- BRADO1924: putative two-component response regulator, lux-R family [K20264]
- BRADO1023: putative Flp/Fap pilin component [K02651]
- BRADO2725: Putative Flp/Fap pilin component [K02651]
- BRADO5643: Putative Flp/Fap pilin component (modular protein) [K02651]
- BRADO5701: putative Flp/Fap pilin component [K02651]
- BRADO6524: putative Flp/Fap pilin component [K02651]
- BRADO1020: Putative pilus assembly protein, cpaB [K02279]
- BRADO5218: Putative pilus assembly protein cpaB [K02279]
- putative Pilus assembly protein cpaC (BRADO1019): putative signal peptide [K02280]
- BRADO5219: putative Pilus assembly protein cpaC [K02280]
- BRADO1017: putative pilus assembly protein cpaE [K02282]
- BRADO5221: putative pilus assembly protein cpaE [K02282]
- BRADO1016: putative secretory protein kinase, cpaF-like gene [K02283; EC 7.4.2.8]
- putative pilus assembly protein (BRADO1015): putative membrane protein [K12510]
- putative pilus assembly protein (BRADO1014): putative membrane protein [K12511]
- glnD (BRADO0530): [Protein-PII] uridylyltransferase (PII uridylyl-transferase) (Uridylyl-removing enzyme) (UTase) [K00990; EC 2.7.7.59]
- glnB (BRADO4204): Nitrogen regulatory protein P-II [K04751]
- ntrB (BRADO3867): Nitrogen regulation protein [K07708; EC 2.7.13.3]
- ntrC (BRADO3866): Nitrogen assimilation regulatory protein [K07712]
- glnII (BRADO3395): Glutamine synthetase II (Glutamate--ammonia ligase II) (GSII) [K01915; EC 6.3.1.2]
- glnA (BRADO4205): Glutamine synthetase I (Glutamate--ammonia ligase I) (GSI) [K01915; EC 6.3.1.2]
- BRADO6656: putative glutamine synthetase (glnA4-like) [K01915; EC 6.3.1.2]
- ntrY (BRADO3857): Nitrogen regulation protein [K13598; EC 2.7.13.3]
- ntrX (BRADO3856): Nitrogen assimilation regulatory protein [K13599]
- nifA (BRADO5449): Mo/Fe nitrogenase specific transcriptional regulator, NifA [K02584]
- phbA (BRADO0562): acetyl-CoA acetyltransferase with thiolase domain (Acetoacetyl-CoA thiolase) [K00626; EC 2.3.1.9]
- BRADO2393: putative acetyl-CoA acyltransferase [K00626; EC 2.3.1.9]
- BRADO2565: conserved hypothetical proteins [K00626; EC 2.3.1.9]
- BRADO3110: putative 3-ketoacyl-CoA thiolase [K00626; EC 2.3.1.9]
- atoB (BRADO3134): acetyl-CoA acetyltransferase with thiolase domain [K00626; EC 2.3.1.9]
- BRADO4314: putative thiolase/acetyl-CoA acetyltransferase [K00626; EC 2.3.1.9]
- BRADO6724: putative acyl-CoA thiolase [K00626; EC 2.3.1.9]
- BRADO2303: two-component C4-dicarboxylate transport system, sensor protein [K10125; EC 2.7.13.3]
- dctD (BRADO2304): C4-dicarboxylate transport transcriptional regulatory protein (response regulator in two-component reguatory system). [K10126]
- dctA (BRADO2301): C4-dicarboxylate transport protein [K11103]
- dctA (BRADO2390): C4-dicarboxylate transport protein [K11103]
- dctA (BRADO2839): C4-dicarboxylate transport protein [K11103]
- dctA (BRADO3510): C4-dicarboxylate transport protein [K11103]
- rpoN (BRADO0113): RNA polymerase sigma-54 factor [K03092]
- hupU (BRADO1682): uptake hydrogenase accessory protein HupU [K23548; EC 1.12.99.6]
- hupV (BRADO1683): uptake hydrogenase accessory protein HupV [K23549; EC 1.12.99.6]
- BRADO1702: putative sensor histidine kinase with a PAS domain [K19661; EC 2.7.13.3]
- hoxA (BRADO1701): two component sigma-54-dependent hydrogenase transcriptional regulator, Fis family [K19641]
- hupS (BRADO1684): Uptake hydrogenase small subunit precursor (Hydrogenlyase) (Membrane-bound hydrogenase small subunit) [K06282; EC 1.12.99.6]
- hupL (BRADO1685): Uptake hydrogenase large subunit precursor [K06281; EC 1.12.99.6]
- hupC (BRADO1686): Ni/Fe-hydrogenase, 1 b-type cytochrome subunit [K03620]
- cheR (BRADO0820): Chemotaxis protein methyltransferase [K00575; EC 2.1.1.80]
- cheR (BRADO1477): chemotaxis protein methyltransferase [K00575; EC 2.1.1.80]
- cheR (BRADO1825): Chemotaxis protein methyltransferase [K00575; EC 2.1.1.80]
- cheR (BRADO7000): Chemotaxis protein methyltransferase [K00575; EC 2.1.1.80]
- BRADO2290: putative chemotaxis protein methyltransferase [K13924; EC 2.1.1.80, 3.1.1.61]
- BRADO0036: Putative Methyl-accepting chemotaxis protein with multiple PAS domains [K03406]
- BRADO0678: Putative methyl-accepting chemotaxis protein [K03406]
- BRADO0729: Putative methyl-accepting chemotaxis protein (chemoreceptor) [K03406]
- Hypothetical protein (BRADO0758): Putative Methyl-accepting chemotaxis protein (fragment) [K03406]
- BRADO0822: Methyl-accepting chemotaxis receptor (MCP) [K03406]
- BRADO0823: Methyl-accepting chemotaxis protein (MCP) [K03406]
- BRADO1057: Putative methyl-accepting chemotaxis receptor/sensory transducer [K03406]
- BRADO1141: Putative methyl-accepting chemotaxis protein [K03406]
- BRADO1142: Methyl-accepting chemotaxis sensory transducer precursor [K03406]
- BRADO1259: methyl-accepting chemotaxis receptor/sensory transducer with PAS domain [K03406]
- BRADO1518: putative methyl-accepting chemotaxis protein [K03406]
- mcpa (BRADO1571): Methyl-accepting chemotaxis protein [K03406]
- BRADO1824: Putative methyl-accepting chemotaxis protein (MCP) with multiple PAS domains [K03406]
- BRADO1828: hypothetical protein with methyl accepting domain [K03406]
- BRADO2041: putative methyl-accepting chemotaxis receptor/sensory transducer precursor [K03406]
- BRADO2042: putative methyl-accepting chemotaxis receptor/sensory transducer precursor [K03406]
- BRADO2452: putative receptor/sensory transducer [K03406]
- BRADO2554: putative methyl-accepting chemotaxis receptor/sensory transducer (Chemoreceptor) [K03406]
- putative sensory transducer protein (BRADO2556): putative signal peptide [K03406]
- BRADO2557: putative methyl-accepting chemotaxis receptor/sensory transducer [K03406]
- BRADO2559: putative methyl-accepting chemotaxis protein [K03406]
- BRADO2560: putative methyl-accepting chemotaxis protein; putative signal peptide [K03406]
- BRADO2737: Putative methyl-accepting chemotaxis protein [K03406]
- hypothetical protein (BRADO2926): putativ Methyl-accepting chemotaxis protein [K03406]
- BRADO3031: conserved hypothetical protein, putative methyl-accepting chemotaxis receptor/sensory transducer [K03406]
- BRADO3225: putative methyl-accepting chemotaxis protein [K03406]
- BRADO3436: putative methyl-accepting chemotaxis receptor/sensory transducer protein [K03406]
- BRADO3461: putative methyl-accepting chemotaxis receptor/sensory transducer protein. [K03406]
- BRADO4514: putative bacterial chemotaxis sensory transducer [K03406]
- BRADO5943: putative methyl-accepting chemotaxis sensory transducer [K03406]
- BRADO6216: Putative methyl-accepting chemotaxis protein [K03406]
- BRADO6566: putative methyl-accepting chemotaxis protein [K03406]
- BRADO6631: putative methyl-accepting chemotaxis receptor/sensory transducer precursor [K03406]
- BRADO6666: putative methyl-accepting chemotaxis receptor/sensory transducer [K03406]
- BRADO6670: putative methyl-accepting chemotaxis receptor/sensory transducer [K03406]
- BRADO6917: Putative methyl-accepting chemotaxis receptor/sensory transducer [K03406]
- BRADO6955: Putative methyl-accepting chemotaxis protein [K03406]
- BRADO6993: Methyl-accepting chemotaxis protein (MCP) [K03406]
- BRADO2561: putative sensory transducer protein [K03776]
- cheW (BRADO0821): Chemotaxis protein cheW [K03408]
- cheW (BRADO0824): Chemotaxis protein cheW [K03408]
- cheW (BRADO1474): Chemotaxis protein cheW [K03408]
- cheW (BRADO1823): Chemotaxis protein cheW [K03408]
- cheW (BRADO7002): Chemotaxis protein cheW [K03408]
- cheA (BRADO0825): Chemotaxis protein cheA [K03407; EC 2.7.13.3]
- cheA (BRADO1473): Chemotaxis protein cheA [K03407; EC 2.7.13.3]
- cheA (BRADO1822): Chemotaxis protein cheA [K03407; EC 2.7.13.3]
- cheA (BRADO7003): Chemotaxis protein cheA [K03407; EC 2.7.13.3]
- cheY (BRADO1475): Chemotaxis protein cheY [K03413]
- cheY (BRADO1821): Chemotaxis protein cheY [K03413]
- BRADO6065: putative Response regulator receiver (CheY-like protein) [K03413]
- cheY (BRADO7001): Chemotaxis protein cheY [K03413]
- BRADO7008: putative response regulator receiver (CheY-like protein) [K03413]
- cheB (BRADO0819): Chemotaxis Response Regulator protein CheB-glutamate methylesterase [K03412; EC 3.1.1.61, 3.5.1.44]
- cheB (BRADO1476): Chemotaxis response regulator protein CheB-glutamate methylesterase [K03412; EC 3.1.1.61, 3.5.1.44]
- cheB (BRADO1827): Chemotaxis Response Regulator protein CheB-glutamate methylesterase [K03412; EC 3.1.1.61, 3.5.1.44]
- BRADO1262: Bacteriophytochrome protein [K11354; EC 2.7.13.3]
- BrbphP (BRADO1628): Bacteriophytochrome [K11354; EC 2.7.13.3]
- BRADO4741: putative sensor histidine kinase, putative membrane protein [K07716; EC 2.7.13.3]
- BRADO4968: putative two-component sensor histidine kinase with a ATP-binding domain (C-term) [K07716; EC 2.7.13.3]
- pleD (BRADO4520): response regulator PleD (with diguanylate cyclase and response regulator receiver domains) [K02488; EC 2.7.7.65]
- BRADO2708: Putative sensor histidine kinase with a PAS domain [K11357; EC 2.7.13.3]
- BRADO4521: putative response regulator in two-component regulatory system (CheY-like protein) [K11443]
- BRADO3981: putative histidinase kinase-response regulator hybrid protein [K13587; EC 2.7.13.3]
- BRADO5023: Putative two-component sensor histidine kinase with multiple PAS domains and a CheY-like response regulator receiver domain [K13587; EC 2.7.13.3]
- Conserved hypothetical protein (BRADO1472): putative Signal transduction histidine kinase [K13588]
- ctrA (BRADO1497): Two-component cell cycle transcriptional regulator ctrA [K13584]
- BRADO6213: Putative response regulator receiver (CheY-like protein) [K13589]
- BRADO0118: putative TRAP-type C4-dicarboxylate transport system, binding periplasmic protein (DctP subunit) [K11688]
- BRADO0677: Putative TRAP-dicarboxylate transporter, periplasmic component (DctP subunit) [K11688]
- BRADO0956: TrapT family, dctP subunit, C4-dicarboxylate periplasmic binding protein precursor [K11688]
- BRADO1713: putative TRAP-type C4-dicarboxylate transport system, periplasmic component (dctP-like) [K11688]
- conserved hypothetical protein (BRADO3228): putative Bacterial extracellular solute-binding protein [K11688]
- BRADO3684: putative TRAP-type C4-dicarboxylate transport system; putative signal peptide. [K11688]
- BRADO3835: putative TRAP-type C4-dicarboxylate transport system, periplasmic component (dctP-like) [K11688]
- BRADO4733: putative periplasmic mannitol-binding protein; putative Trap-T transport system, dctP subunit [K11688]
- BRADO4734: putative periplasmic mannitol-binding protein; putative Trap-T transport system, dctP subunit [K11688]
- BRADO4762: putative TRAP-type C4-dicarboxylate transport system, periplasmic component (dctP-like) [K11688]
- BRADO5295: putative TRAP-type C4-dicarboxylate transport system, binding periplasmic protein (DctP subunit) [K11688]
- dctP (BRADO5527): TRAP-Type C4-dicarboxylate transport system, binding periplasmic protein (DctP subunit) [K11688]
- BRADO0119: Putative TRAP-type C4-dicarboxylate transport system, small permease component (dctQ subunit) [K11689]
- BRADO0957: Putative TrapT family, dctQ subunit, C4-dicarboxylate transport [K11689]
- BRADO3227: putative TRAP-type C4-dicarboxylate transport system, small permease component [K11689]
- BRADO3683: putative TRAP-type C4-dicarboxylate transport system; putative membrane protein. [K11689]
- BRADO4726: putative TRAP C4-dicarboxylate transport system, DctQ subunit (small permease component) [K11689]
- BRADO5296: Putative TRAP-type C4-dicarboxylate transport system, small permease component (dctQ subunit) [K11689]
- dctQ (BRADO5526): TRAP-type C4-dicarboxylate transport system, small permease component (dctQ subunit) [K11689]
- BRADO0120: putative TRAP-type C4-dicarboxylate transport system, large permease component (dctM subunit) [K11690]
- BRADO0958: TrapT family, dctM subunit, C4-dicarboxylate transport precursor [K11690]
- BRADO3226: putative TRAP-type C4-dicarboxylate transport system, large permease component [K11690]
- BRADO3682: putative TRAP-type C4-dicarboxylate transporter; putative membrane component. [K11690]
- BRADO4727: putative TRAP C4-dicarboxylate transport system permease, DctM subunit (large permease component) [K11690]
- BRADO5297: putative TRAP-type C4-dicarboxylate transport system, large permease component [K11690]
- dctM (BRADO5525): TRAP-type C4-dicarboxylate transport system, large permease component (dctM subunit) [K11690]
- BRADO1714: putative TRAP-type C4-dicarboxylate transport system, fusion of small and large permease proteins (dctQ/dctM domains) [K21393]
- BRADO3834: putative TRAP-type C4-dicarboxylate transport system, fusion of small and large permease proteins (dctQ/dctM domains) [K21393]
- BRADO4761: putative TRAP-type C4-dicarboxylate transport system, fusion of small and large permease proteins (dctQ/dctM domains) [K21393]
- fixL (BRADO2435): sensor protein [K14986; EC 2.7.13.3]
- BRADO2433: putative two component response regulator receiver (CheY-like protein) corresponding to a FixJ-like fragment. [K14987]
- fixJ (BRADO2434): two component transcriptional regulatory protein, LuxR family [K14987]
- fixK (BRADO2432): Nitrogen fixation regulation protein fixK, Crp/Fnr family [K15861]
- flbD (BRADO5903): Two-component flagellar sigma 54 dependent transcriptional regulator, Fis family [K10943]
- gltL (BRADO6145): glutamate/aspartate ABC transporter (ATP-binding protein) [K10004; EC 7.4.2.1]
- gltK (BRADO6146): glutamate/aspartate ABC transporter (permease protein) [K10002]
- gltJ (BRADO6147): glutamate/aspartate ABC transporter (permease protein) [K10003]
- BRADO2752: Putative extracellular solute-binding protein; putative glutamate/aspartate periplasmic-binding protein [K10001]
- gltI (BRADO6148): glutamate/aspartate ABC transporter (substrate binding protein) [K10001]
- BRADO5261: putative transcriptional regulator with cAMP binding domain belongs to HTH Crp family [K10914]
- BRADO5298: putative transcriptional regulator with a cAMP binding domain, Crp family [K10914]
- BRADO6288: putative transcriptional regulator Crp/Fnr family [K10914]
- BRADO6973: putative transcriptional regulator, Crp/Fnr family [K10914]
- BRADO3130: putative glutaminase [K01425; EC 3.5.1.2]
- regS (BRADO0516): two component sensor histidine kinase (RegS); putative membrane protein [K15011; EC 2.7.13.3]
- regB (BRADO1724): Two-component sensor histidine kinase; Putative Photosynthetic apparatus regulatory protein regB (PrrB protein) [K15011; EC 2.7.13.3]
- regR (BRADO0515): two-component transcriptional regulator RegR, Fis family [K15012]
- regA (BRADO1725): Two-component response regulator; Putative Photosynthetic apparatus regulatory protein regA [K15012]
- pufM (BRADO1625): photosynthetic reaction center M protein [K08929]
- pufL (BRADO1624): photosynthetic reaction center L subunit [K08928]
- pufA (BRADO1623): Light harvesting 1 alpha subunit [K08926]
- pufB (BRADO1622): Light harvesting 1 beta subunit [K08927]
- puhA (BRADO1645): Reaction center protein H chain (Photosynthetic reaction center H subunit) [K13991]
- BRADO1976: Ubiquinol-cytochrome c reductase iron-sulfur subunit (Rieske iron-sulfur protein) (RISP) [K00411; EC 7.1.1.8]
- BRADO1977: Cytochrome b/c1 [Contains: Cytochrome b; Cytochrome c1] [K00410]
- BRADO1001: Cytochrome c homolog [K08738]
- BRADO1456: Cytochrome c [K08738]
- cycA (BRADO1630): cytochrome c2 [K08738]
- BRADO6074: putative cytochrome c [K08738]
- BRADO6132: Cytochrome C [K08738]
- Cytochrome c oxidase polypeptide I (BRADO2438): fixN homolog [K00404; EC 7.1.1.9]
- ccoO (BRADO2439): cytochrome-c oxidase fixO chain [K00405]
- BRADO2440: cytochrome oxidase subunit, FixQ [K00407]
- ccoP (BRADO2441): cytochrome-c oxidase fixP chain [K00406]
- BRADO6835: Cytochrome bd ubiquinol oxidase, subunit I (cydA, QxtA) [K00425; EC 7.1.1.7]
- BRADO6836: Cytochrome bd ubiquinol oxidase, subunit II (cydB, qxtB) [K00426; EC 7.1.1.7]
- BRADO2662: putative outer TolC membrane protein [K12340]
- BRADO3884: putative outer membrane protein tolC precursor [K12340]
- BRADO2217: putative capsule polysaccharide export outer membrane protein precursor [K01991]
- BRADO4841: putative capsule polysaccharide export outer membrane protein [K01991]
- BRADO7059: putative Polysaccharide export protein [K01991]
- Conserved hypothetical protein (BRADO7140): putative polysaccharide export protein [K01991]
- BRADO4229: Putative Polysaccharide biosynthesis, transport Protein [K16692; EC 2.7.10.3]
- conserved hypothetical protein (BRADO1832): putative histidine-containing phosphotransfer domain, HPT domain [K20976]
- BRADO4688: putative two-component system sensor protein with Hpt domain [K20976]
- conserved hypothetical protein (BRADO1829): putative anti-sigma factor antagonist [K20978]
